SRR9205608.asm1 (Gibbons-Lab/2021_microbiome_course_data): Cofactor and Prosthetic Group Biosynthesis
Organism: an organism or community that the file does not name
114 reactions and 105 genes.
The model file names no subsystems; reactions are grouped by the subsystem or pathway that their identifiers have in BiGG, VMH, KEGG or MetaCyc, so a group may be only a fragment of its pathway.

1. 4-amino-4-deoxychorismate synthase (ADCS), EC 2.6.1.85
   Chorismate + L-Glutamine → 4-amino-4-deoxychorismate + L-Glutamate  (cytosol)
   Genes: k141_104_100 or k141_104_101 or k141_110_92 or (k141_104_100 and k141_104_101) or (k141_104_100 and k141_110_92)
   Rhea 11672, 11673; KEGG R01716; MetaNetX MNXR95440

2. 4-aminobenzoate synthase (ADCL), EC 4.1.3.38
   4-amino-4-deoxychorismate → 4-Aminobenzoate + H+ + Pyruvate  (cytosol)
   Genes: k141_104_100 or k141_110_92 or k141_92_9
   Rhea 16201, 16202; KEGG R05553; MetaNetX MNXR95436

3. Dihydropteroate synthase (DHPS2), EC 2.5.1.15
   4-Aminobenzoate + 6-hydroxymethyl-dihydropterin pyrophosphate → Dihydropteroate + Diphosphate  (cytosol)
   Genes: k141_80_119
   Rhea 19949, 19950; KEGG R03067; MetaNetX MNXR140085

4. Dihydrofolate synthase (DHFS), EC 6.3.2.12, 6.3.2.17
   ATP + Dihydropteroate + L-Glutamate → ADP + 7,8-Dihydrofolate + H+ + Phosphate  (cytosol)
   Genes: k141_103_19
   Rhea 23584, 23585; KEGG R02237; MetaNetX MNXR140043

5. Dihydrofolate reductase (DHFR), EC 1.5.1.3
   7,8-Dihydrofolate + H+ + NADPH ⇌ NADP+ + 5,6,7,8-Tetrahydrofolate  (cytosol)
   Genes: k141_22_142 or k141_22_143 or k141_80_249
   Rhea 15009, 15010; KEGG R00939; MetaNetX MNXR97401

6. 1-deoxy-D-xylulose 5-phosphate synthase (DXPS), EC 2.2.1.7
   Glyceraldehyde 3-phosphate + H+ + Pyruvate → CO2 + 1-deoxy-D-xylulose 5-phosphate  (cytosol)
   Genes: k141_101_132 or k141_139_95
   Rhea 12605, 12606; KEGG R05636; MetaNetX MNXR97831

7. 1-deoxy-D-xylulose reductoisomerase (DXPRIi), EC 1.1.1.267
   1-deoxy-D-xylulose 5-phosphate + H+ + NADPH → 2-C-methyl-D-erythritol 4-phosphate + NADP+  (cytosol)
   Genes: k141_22_247
   Rhea 13717, 13718; KEGG R05688; MetaNetX MNXR97830

8. 2-C-methyl-D-erythritol 4-phosphate cytidylyltransferase (MEPCT), EC 2.7.7.60
   2-C-methyl-D-erythritol 4-phosphate + CTP + H+ → 4-(cytidine 5'-diphospho)-2-C-methyl-D-erythritol + Diphosphate  (cytosol)
   Genes: k141_47_45 or k141_47_9
   Rhea 13429, 13430; KEGG R05633; MetaNetX MNXR96807

9. 4-(cytidine 5'-diphospho)-2-C-methyl-D-erythritol kinase (CDPMEK), EC 2.7.1.148
   4-(cytidine 5'-diphospho)-2-C-methyl-D-erythritol + ATP → 2-phospho-4-(cytidine 5'-diphospho)-2-C-methyl-D-erythritol + ADP + H+  (cytosol)
   Genes: k141_112_90
   Rhea 18437, 18438; KEGG R05634; MetaNetX MNXR96558

10. 2-C-methyl-D-erythritol 2,4-cyclodiphosphate synthase (MECDPS), EC 4.6.1.12
   2-phospho-4-(cytidine 5'-diphospho)-2-C-methyl-D-erythritol → 2-C-methyl-D-erythritol 2,4-cyclodiphosphate + CMP  (cytosol)
   Genes: k141_47_9
   Rhea 23864, 23865; KEGG R05637; MetaNetX MNXR101424

11. 2C-methyl-D-erythritol 2,4 cyclodiphosphate dehydratase (MECDPDH2)
   2-C-methyl-D-erythritol 2,4-cyclodiphosphate + NADH → 1-hydroxy-2-methyl-2-(E)-butenyl 4-diphosphate + H2O + NAD+  (cytosol)
   Genes: k141_76_102
   MetaNetX MNXR101448

12. 1-hydroxy-2-methyl-2-(E)-butenyl 4-diphosphate reductase (dmpp) (DMPPS), EC 1.17.1.2
   1-hydroxy-2-methyl-2-(E)-butenyl 4-diphosphate + H+ + NADH → Dimethylallyl diphosphate + H2O + NAD+  (cytosol)
   Genes: k141_22_120 or k141_48_5
   MetaNetX MNXR97524

13. Dimethylallyltranstransferase (DMATT), EC 2.5.1.1
   Dimethylallyl diphosphate + Isopentenyl diphosphate → Geranyl diphosphate + Diphosphate  (cytosol)
   Genes: k141_135_9 or k141_22_123
   Rhea 22408, 22409; KEGG R01658; MetaNetX MNXR97512

14. Geranyltranstransferase (GRTT), EC 2.5.1.10
   Geranyl diphosphate + Isopentenyl diphosphate → Farnesyl diphosphate + Diphosphate  (cytosol)
   Genes: k141_135_9 or k141_22_123 or k141_80_180
   Rhea 19361, 19362; KEGG R02003; MetaNetX MNXR99634

15. Octaprenyl pyrophosphate synthase (OCTDPS), EC 2.5.1.90
   Farnesyl diphosphate + 5 Isopentenyl diphosphate → All-trans-Octaprenyl diphosphate + 5 Diphosphate  (cytosol)
   Genes: k141_135_9
   Rhea 27798, 27799; KEGG R09248; MetaNetX MNXR102153

16. 1,4-dihydroxy-2-naphthoate octaprenyltransferase (DHNAOT4), EC 2.5.1.74
   1,4-Dihydroxy-2-naphthoate + H+ + All-trans-Octaprenyl diphosphate → 2-Demethylmenaquinol 8 + CO2 + Diphosphate  (cytosol)
   Genes: k141_26_34
   Rhea 30099, 30100; MetaNetX MNXR97408

17. S-adenosylmethione:2-demthylmenaquinole methyltransferase (menaquinone 8) (AMMQLT8), EC 2.1.1.163
   2-Demethylmenaquinol 8 + S-Adenosyl-L-methionine → S-Adenosyl-L-homocysteine + H+ + Menaquinol 8  (cytosol)
   Genes: k141_107_80
   Rhea 30063, 30064; MetaNetX MNXR95819

18. Undecaprenyl diphosphate synthase (UDCPDPS), EC 2.5.1.31
   Farnesyl diphosphate + 8 Isopentenyl diphosphate + H+ → 8 Diphosphate + Undecaprenyl diphosphate  (cytosol)
   Genes: k141_80_180 or (k141_135_9 and k141_80_180)
   MetaNetX MNXR105043

19. 1-hydroxy-2-methyl-2-(E)-butenyl 4-diphosphate reductase (ipdp) (IPDPS), EC 1.17.1.2
   1-hydroxy-2-methyl-2-(E)-butenyl 4-diphosphate + H+ + NADH → H2O + Isopentenyl diphosphate + NAD+  (cytosol)
   Genes: k141_48_5
   MetaNetX MNXR100874

20. Pyridoxine 5'-phosphate synthase (PDX5PS)
   1-deoxy-D-xylulose 5-phosphate + NAD+ + O-Phospho-4-hydroxy-L-threonine → CO2 + 2 H2O + H+ + NADH + Pyridoxine 5'-phosphate + Phosphate  (cytosol)
   Genes: k141_47_40 or (k141_47_40 and k141_48_44)
   MetaNetX MNXR102439

21. Pyridoxine 5'-phosphate oxidase (PDX5POi), EC 1.4.3.5
   O2 + Pyridoxine 5'-phosphate → Hydrogen peroxide + Pyridoxal 5'-phosphate  (cytosol)
   Genes: k141_95_167
   Rhea 15149, 15150; KEGG R00278; MetaNetX MNXR102438

22. D-alanine transaminase (ALATA_D2)
   D-Alanine + Pyridoxal 5'-phosphate → Pyridoxamine 5'-phosphate + Pyruvate  (cytosol)
   Genes: k141_28_11
   Rhea 28562, 28563; KEGG R01147; MetaNetX MNXR95697

23. Hypothetical enyme (HYPOE), EC 3.1.3.74
   H2O + Pyridoxamine 5'-phosphate → Phosphate + Pyridoxamine  (cytosol)
   Rhea 25135, 25136; KEGG R02494; MetaNetX MNXR100763

24. Pyridoxamine kinase (PYDAMK), EC 2.7.1.35
   ATP + Pyridoxamine → ADP + H+ + Pyridoxamine 5'-phosphate  (cytosol)
   Genes: k141_89_77
   Rhea 25104, 25105; KEGG R02493; MetaNetX MNXR103357

25. Pyridoxamine 5'-phosphate oxidase (PYAM5PO), EC 1.4.3.5
   H2O + O2 + Pyridoxamine 5'-phosphate → Hydrogen peroxide + Ammonium + Pyridoxal 5'-phosphate  (cytosol)
   Genes: k141_95_167
   Rhea 15817, 15818; KEGG R00277; MetaNetX MNXR103355

26. Alanine transaminase (ALATA_L2)
   L-Alanine + Pyridoxal 5'-phosphate → Pyridoxamine 5'-phosphate + Pyruvate  (cytosol)
   Genes: k141_28_11
   Rhea 30023, 30024; MetaNetX MNXR95699

27. Pyridoxal 5-phosphate phosphatase (PYDXPP), EC 3.1.3.74
   H2O + Pyridoxal 5'-phosphate → Phosphate + Pyridoxal  (cytosol)
   Genes: k141_43_170
   Rhea 20533, 20534; KEGG R00173; MetaNetX MNXR103368

28. Pyridoxine 5-phosphate phosphatase (PDXPP), EC 3.1.3.74
   H2O + Pyridoxine 5'-phosphate → Phosphate + Pyridoxine  (cytosol)
   Genes: k141_43_170
   Rhea 25112, 25113; KEGG R01911; MetaNetX MNXR102440

29. Pyridoxine kinase (PYDXNK), EC 2.7.1.35
   ATP + Pyridoxine → ADP + H+ + Pyridoxine 5'-phosphate  (cytosol)
   Genes: k141_89_77
   Rhea 25108, 25109; KEGG R01909; MetaNetX MNXR103362

30. Thiazole phosphate synthesis (THZPSN)
   ATP + L-Cysteine + 1-deoxy-D-xylulose 5-phosphate + L-Tyrosine → 4-Hydroxy-benzyl alcohol + 4-Methyl-5-(2-phosphoethyl)-thiazole + L-Alanine + AMP + CO2 + H2O + H+ + Diphosphate  (cytosol)
   Genes: k141_105_23 or k141_121_66 or k141_90_17 or k141_90_20 or (k141_121_66 and k141_90_17) or (k141_90_17 and k141_90_18 and k141_90_20) or (k141_90_17 and k141_90_18 and k141_90_20 and k141_90_22)
   MetaNetX MNXR104858

31. Thiamine-phosphate diphosphorylase (TMPPP), EC 2.5.1.3
   2-Methyl-4-amino-5-hydroxymethylpyrimidine diphosphate + 4-Methyl-5-(2-phosphoethyl)-thiazole + H+ → Diphosphate + Thiamin monophosphate  (cytosol)
   Genes: k141_110_120 or k141_90_21
   Rhea 22328, 22329; KEGG R03223; MetaNetX MNXR104908

32. Thiamine-phosphate kinase (TMPK), EC 2.7.4.16
   ATP + Thiamin monophosphate → ADP + Thiamine diphosphate  (cytosol)
   Genes: k141_15_28
   Rhea 15913, 15914; KEGG R00617; MetaNetX MNXR104907

33. 2-oxoglutarate decarboxylase (OXGDC2), EC 4.1.1.71
   2-Oxoglutarate + H+ + Thiamine diphosphate → CO2 + Succinate semialdehyde-thiamin diphosphate anion  (cytosol)
   Genes: k141_43_172
   MetaNetX MNXR102244

34. 2-succinyl-6-hydroxy-2,4-cyclohexadiene 1-carboxylate synthase (SHCHCS2)
   Isochorismate + Succinate semialdehyde-thiamin diphosphate anion → 2-Succinyl-6-hydroxy-2,4-cyclohexadiene-1-carboxylate + Pyruvate + Thiamine diphosphate  (cytosol)
   Genes: k141_43_172
   MetaNetX MNXR134497

35. O-succinylbenzoate-CoA synthase (SUCBZS), EC 4.2.1.113
   2-Succinyl-6-hydroxy-2,4-cyclohexadiene-1-carboxylate → H2O + O-Succinylbenzoate  (cytosol)
   Rhea 10196, 10197; KEGG R04031; MetaNetX MNXR108605

36. O-succinylbenzoate-CoA ligase (SUCBZL), EC 6.2.1.26
   ATP + CoA + O-Succinylbenzoate → AMP + Diphosphate + O-Succinylbenzoyl-CoA  (cytosol)
   Genes: k141_9_41
   Rhea 17009, 17010; KEGG R04030; MetaNetX MNXR104612

37. 1,4-dihydroxy-2-napthoyl-CoA synthase (DHNCOAS)
   H+ + O-Succinylbenzoyl-CoA → 1,4-dihydroxy-2-napthoyl-CoA + H2O  (cytosol)
   Genes: k141_43_173
   MetaNetX MNXR97412

38. 1,4-dihydroxy-2-napthoyl-CoA thioesterase (DHNCOAT)
   1,4-dihydroxy-2-napthoyl-CoA + H2O → CoA + 1,4-Dihydroxy-2-naphthoate + H+  (cytosol)
   Genes: k141_43_170
   MetaNetX MNXR97413

39. Naphthoate synthase (NPHS), EC 4.1.3.36
   O-Succinylbenzoyl-CoA → CoA + 1,4-Dihydroxy-2-naphthoate  (cytosol)
   Genes: k141_43_173
   Rhea 15525, 15526; KEGG R04150; MetaNetX MNXR102012

40. Thiamin pyrophosphatase (TDP), EC 3.6.1.-, 3.6.1.15
   H2O + Thiamine diphosphate → H+ + Phosphate + Thiamin monophosphate  (cytosol)
   Genes: k141_135_155
   Rhea 27998, 27999; KEGG R00615; MetaNetX MNXR104756

41. 8-amino-7-oxononanoate synthase (AOXSr), EC 2.3.1.47
   L-Alanine + H+ + Pimeloyl-CoA ⇌ 8-Amino-7-oxononanoate + CO2 + CoA  (cytosol)
   Genes: k141_139_150 or k141_23_15 or k141_96_74
   Rhea 20712, 20713; KEGG R03210; MetaNetX MNXR95854

42. Adenosylmethionine-8-amino-7-oxononanoate transaminase (AMAOTr), EC 2.6.1.62
   8-Amino-7-oxononanoate + S-Adenosyl-L-methionine ⇌ S-Adenosyl-4-methylthio-2-oxobutanoate + 7,8-Diaminononanoate  (cytosol)
   Genes: k141_23_14
   Rhea 16861, 16862; KEGG R03231; MetaNetX MNXR95806

43. Dethiobiotin synthase (DBTS), EC 6.3.3.3
   ATP + CO2 + 7,8-Diaminononanoate → ADP + Dethiobiotin + 3 H+ + Phosphate  (cytosol)
   Genes: k141_23_18
   Rhea 15805, 15806; KEGG R03182; MetaNetX MNXR97180

44. Biotin synthase (ala-L producing) (BTS2)
   L-Cysteine + Dethiobiotin ⇌ L-Alanine + Biotin + 2 H+  (cytosol)
   Genes: k141_23_14
   MetaNetX MNXR96341

45. Biotin synthase (BTS3r), EC 2.8.1.6
   Dethiobiotin + 2 Sulfur ⇌ Biotin + Hydrogen sulfide  (cytosol)
   Genes: k141_105_24 or k141_23_14
   MetaNetX MNXR138148

46. Biotin synthase (BTS4), EC 2.8.1.6
   S-Adenosyl-L-methionine + Dethiobiotin + Sulfur → Biotin + 5'-Deoxyadenosine + H+ + L-Methionine  (cytosol)
   Genes: k141_23_14
   MetaNetX MNXR138149

47. 5'-deoxyadenosine nuclosidase (5DOAN)
   5'-Deoxyadenosine + H2O → 5'-deoxyribose + Adenine  (cytosol)
   Rhea 29859, 29860; MetaNetX MNXR95069

48. DTBTST
   2 S-Adenosyl-L-methionine + Dethiobiotin + Sulfur → Biotin + 2 5'-Deoxyadenosine + 2 L-Methionine  (cytosol)
   Genes: k141_23_14

49. Glutamyl-tRNA synthetase (GLUTRS), EC 6.1.1.17, 6.1.1.24
   ATP + L-Glutamate + TRNA (Glu) → AMP + L-Glutamyl-tRNA(Glu) + Diphosphate  (cytosol)
   Genes: k141_103_29 or k141_79_82
   KEGG R05578; MetaNetX MNXR100295

50. Glutamyl-tRNA reductase (GLUTRR), EC 1.2.1.70
   L-Glutamyl-tRNA(Glu) + H+ + NADPH → L-Glutamate 1-semialdehyde + NADP+ + TRNA (Glu)  (cytosol)
   KEGG R04109; MetaNetX MNXR100294

51. GSEALD
   L-Glutamate 1-semialdehyde + H2O + NADP+ → L-Glutamate + 2 H+ + NADPH  (cytosol)

52. O-Phospho-4-hydroxy-L-threonine:2-oxoglutarate aminotransferase (OHPBAT), EC 2.6.1.52
   L-Glutamate + 2-Oxo-3-hydroxy-4-phosphobutanoate ⇌ 2-Oxoglutarate + O-Phospho-4-hydroxy-L-threonine  (cytosol)
   Genes: k141_120_236
   Rhea 16573, 16574; KEGG R05085; MetaNetX MNXR102169

53. 2-succinyl-5-enolpyruvyl-6-hydroxy-3-cyclohexene-1-carboxylate synthase (SEPHCHCS), EC 2.2.1.9
   2-Oxoglutarate + H+ + Isochorismate → 2-succinyl-5-enolpyruvyl-6-hydroxy-3-cyclohexene-1-carboxylate + CO2  (cytosol)
   Genes: k141_43_172
   Rhea 25593, 25594; KEGG R08165; MetaNetX MNXR104329

54. 2-succinyl-6-hydroxy-2,4-cyclohexadiene 1-carboxylate synthase (SHCHCS3), EC 4.2.99.20
   2-succinyl-5-enolpyruvyl-6-hydroxy-3-cyclohexene-1-carboxylate → 2-Succinyl-6-hydroxy-2,4-cyclohexadiene-1-carboxylate + Pyruvate  (cytosol)
   Genes: k141_43_172
   Rhea 25597, 25598; KEGG R08166; MetaNetX MNXR111742

55. 4-Hydroxy-L-threonine synthase (4HTHRS), EC 4.2.3.1
   H2O + O-Phospho-4-hydroxy-L-threonine → 4-Hydroxy-L-threonine + Phosphate  (cytosol)
   Genes: k141_37_43
   Rhea 30659, 30660; KEGG R05086; MetaNetX MNXR95024

56. Adenosyl cobinamide kinase (ADOCBIK), EC 2.7.1.156
   Adenosyl cobinamide + ATP → Adenosyl cobinamide phosphate + ADP + H+  (cytosol)
   Genes: k141_22_76 or k141_22_77
   KEGG R05221; MetaNetX MNXR95465

57. 4-amino-2-methyl-5-phosphomethylpyrimidine synthetase (AMPMS2)
   5-amino-1-(5-phospho-D-ribosyl)imidazole + H2O + NAD+ → 4-Amino-2-methyl-5-phosphomethylpyrimidine + 2 Formate + 3 H+ + NADH  (cytosol)
   Genes: k141_90_19
   MetaNetX MNXR142626

58. Phosphomethylpyrimidine kinase (PMPK), EC 2.7.4.7
   4-Amino-2-methyl-5-phosphomethylpyrimidine + ATP → 2-Methyl-4-amino-5-hydroxymethylpyrimidine diphosphate + ADP  (cytosol)
   Genes: k141_110_120 or k141_89_77
   MetaNetX MNXR143305

59. Aspartate 1-decarboxylase (ASP1DC), EC 4.1.1.11, 4.1.1.15
   L-Aspartate + H+ → Beta-Alanine + CO2  (cytosol)
   Genes: k141_107_41 or k141_76_138
   Rhea 19497, 19498; KEGG R00489; MetaNetX MNXR96077

60. Pantothenate synthase (PANTS), EC 6.3.2.1
   Beta-Alanine + ATP + (R)-Pantoate → AMP + H+ + (R)-Pantothenate + Diphosphate  (cytosol)
   Genes: k141_107_42
   Rhea 10912, 10913; KEGG R02473; MetaNetX MNXR102345

61. L-aspartate oxidase (ASPO3)
   L-Aspartate + Ubiquinone-8 → H+ + Iminoaspartate + Ubiquinol-8  (cytosol)
   Genes: k141_135_88
   Rhea 28683, 28684; MetaNetX MNXR96091

62. Quinolinate synthase (QULNS), EC 2.5.1.72
   Dihydroxyacetone phosphate + Iminoaspartate → 2 H2O + Phosphate + Quinolinate  (cytosol)
   Genes: k141_135_145
   Rhea 25888, 25889; KEGG R04292; MetaNetX MNXR103400

63. Nicotinate-nucleotide diphosphorylase (carboxylating) (NNDPR), EC 2.4.2.19
   2 H+ + 5-Phospho-alpha-D-ribose 1-diphosphate + Quinolinate → CO2 + Nicotinate D-ribonucleotide + Diphosphate  (cytosol)
   Genes: k141_95_180
   Rhea 12733, 12734; KEGG R03348; MetaNetX MNXR101980

64. L-aspartate oxidase (ASPO4)
   L-Aspartate + Menaquinone 8 → H+ + Iminoaspartate + Menaquinol 8  (cytosol)
   Genes: k141_135_88
   Rhea 29191, 29192; MetaNetX MNXR96092

65. L-aspartate oxidase (ASPO5), EC 1.5.99
   L-Aspartate + Fumarate → H+ + Iminoaspartate + Succinate  (cytosol)
   Genes: k141_135_88
   Rhea 30043, 30044; MetaNetX MNXR96093

66. L-aspartate oxidase (ASPO6), EC 1.4.3.16
   L-Aspartate + O2 → Hydrogen peroxide + H+ + Iminoaspartate  (cytosol)
   Genes: k141_135_88
   Rhea 25876, 25877; KEGG R00481; MetaNetX MNXR96094

67. 6-carboxyhexanoate-CoA ligase (CHCOAL), EC 6.2.1.14
   ATP + CoA + Pimelate → AMP + Pimeloyl-CoA + Diphosphate  (cytosol)
   Rhea 14781, 14782; KEGG R03209; MetaNetX MNXR96667

68. 3,4-Dihydroxy-2-butanone-4-phosphate synthase (DB4PS), EC 4.1.99.12
   D-Ribulose 5-phosphate → 3,4-dihydroxy-2-butanone 4-phosphate + Formate  (cytosol)
   Genes: k141_37_24
   KEGG R07281; MetaNetX MNXR97178

69. Riboflavin synthase (RBFSa), EC 2.5.1.78, 2.5.1.9
   4-(1-D-Ribitylamino)-5-aminouracil + 3,4-dihydroxy-2-butanone 4-phosphate → 6,7-Dimethyl-8-(1-D-ribityl)lumazine + 2 H2O + Phosphate  (cytosol)
   Genes: k141_103_35 or k141_107_63 or (k141_103_35 and k141_107_63)
   KEGG R04457; MetaNetX MNXR97501

70. Riboflavin synthase (RBFSb), EC 2.5.1.9
   2 6,7-Dimethyl-8-(1-D-ribityl)lumazine → 4-(1-D-Ribitylamino)-5-aminouracil + Riboflavin C17H20N4O6  (cytosol)
   Genes: k141_103_35 or k141_107_63 or (k141_103_35 and k141_107_63)
   Rhea 20772, 20773; KEGG R00066; MetaNetX MNXR103430

71. Riboflavin kinase (RBFK), EC 2.7.1.26
   ATP + Riboflavin C17H20N4O6 → ADP + FMN C17H19N4O9P + H+  (cytosol)
   Genes: k141_76_117
   Rhea 14357, 14358; KEGG R00549; MetaNetX MNXR103429

72. FMN adenylyltransferase (FMNAT), EC 2.7.7.2
   ATP + FMN C17H19N4O9P + H+ → FAD + Diphosphate  (cytosol)
   Genes: k141_76_117
   Rhea 17237, 17238; KEGG R00161; MetaNetX MNXR95501

73. FMN reductase (FMNRx2), EC 1.5.1.-, 1.5.1.38, 1.5.1.39
   FMN C17H19N4O9P + H+ + NADPH → Reduced FMN + NADP+  (cytosol)
   Genes: k141_104_85 or k141_139_90
   Rhea 21624, 21625; KEGG R05706; MetaNetX MNXR99597

74. 1-Deoxy-D-xylulose kinase (DXYLK), EC 2.7.1
   ATP + 1-deoxy-D-xylulose → ADP + 1-deoxy-D-xylulose 5-phosphate + H+  (cytosol)
   Genes: k141_110_122 or k141_89_39
   Rhea 27990, 27991; MetaNetX MNXR97832

75. Erythrose 4-phosphate dehydrogenase (E4PD), EC 1.2.1.72
   D-Erythrose 4-phosphate + H2O + NAD+ ⇌ 4-Phospho-D-erythronate + 2 H+ + NADH  (cytosol)
   Genes: k141_107_53
   Rhea 12056, 12057; KEGG R01825; MetaNetX MNXR97842

76. Erythronate 4-phosphate (4per) dehydrogenase (PERD), EC 1.1.1.290
   4-Phospho-D-erythronate + NAD+ ⇌ H+ + NADH + 2-Oxo-3-hydroxy-4-phosphobutanoate  (cytosol)
   Genes: k141_121_118 or k141_95_169
   Rhea 18829, 18830; KEGG R04210; MetaNetX MNXR102495

77. GDP diphosphokinase (GDPDPK), EC 2.7.6.5
   ATP + GDP → AMP + H+ + Guanosine 3',5'-bis(diphosphate)  (cytosol)
   Genes: k141_101_222 or k141_90_58
   Rhea 28098, 28099; MetaNetX MNXR100088

78. Guanosine-3',5'-bis(diphosphate) 3'-diphosphatase (PPGPPDP), EC 3.1.7.2
   H2O + Guanosine 3',5'-bis(diphosphate) → GDP + Diphosphate  (cytosol)
   Genes: k141_101_222 or k141_48_11
   Rhea 14253, 14254; KEGG R00336; MetaNetX MNXR103109

79. Glutathione oxidoreductase (GTHOr), EC 1.8.1.7
   Oxidized glutathione + H+ + NADPH ⇌ 2 Reduced glutathione + NADP+  (cytosol)
   Genes: k141_76_67 or k141_95_202
   Rhea 11740, 11741; KEGG R00115; MetaNetX MNXR100098

80. Formaldehyde glutathione ligase (spontaneous) (FALGTHLs), EC 4.4.1.22
   Formaldehyde + Reduced glutathione ⇌ Hydroxymethylglutathione  (cytosol)
   Genes: none (spontaneous)
   Rhea 22488, 22489; KEGG R06982; MetaNetX MNXR99239

81. Formaldehyde dehydrogenase (FALDH2), EC 1.1.1.284
   Hydroxymethylglutathione + NAD+ ⇌ S-Formylglutathione + H+ + NADH  (cytosol)
   Genes: k141_80_62 or k141_89_143
   Rhea 19985, 19986; KEGG R06983; MetaNetX MNXR99237

82. S-Formylglutathione hydralase (SFGTHi), EC 3.1.2.12
   S-Formylglutathione + H2O → Formate + Reduced glutathione + H+  (cytosol)
   Genes: k141_123_87
   Rhea 14961, 14962; KEGG R00527; MetaNetX MNXR104357

83. Glutathione hydralase (periplasmic) (GTHRDHpp), EC 3.4.19.13
   Reduced glutathione + H2O → Cys Gly + L-Glutamate  (periplasm)
   Rhea 28807, 28808; KEGG R00494; MetaNetX MNXR100136

84. GTP cyclohydrolase I (GTPCI), EC 3.5.4.16
   GTP + H2O → 2-Amino-4-hydroxy-6-(erythro-1,2,3-trihydroxypropyl)dihydropteridine triphosphate + Formate + H+  (cytosol)
   Genes: k141_47_53
   Rhea 17473, 17474; KEGG R00424; MetaNetX MNXR100453

85. Dihydroneopterin triphosphate pyrophosphatase (DNTPPA), EC 3.6.1.67
   2-Amino-4-hydroxy-6-(erythro-1,2,3-trihydroxypropyl)dihydropteridine triphosphate + H2O → Dihydroneopterin monophosphate + H+ + Diphosphate  (cytosol)
   Genes: k141_105_11 or k141_106_51 or k141_120_252
   Rhea 25302, 25303; KEGG R04638; MetaNetX MNXR97680

86. Dihydroneopterin monophosphate dephosphorylase (DNMPPA), EC 3.6.1.-
   Dihydroneopterin monophosphate + H2O → Dihydroneopterin + Phosphate  (cytosol)
   Genes: k141_105_11 or k141_120_252 or k141_9_88
   Rhea 25306, 25307; KEGG R04621; MetaNetX MNXR126238

87. Dihydroneopterin aldolase reversible (DHNPA2r), EC 4.1.2.25
   Dihydroneopterin ⇌ 6-hydroxymethyl dihydropterin + Glycolaldehyde  (cytosol)
   Genes: k141_95_120
   Rhea 10540, 10541; KEGG R03504; MetaNetX MNXR125603

88. 6-hydroxymethyl-dihydropterin pyrophosphokinase (HPPK2), EC 2.7.6.3
   6-hydroxymethyl dihydropterin + ATP → 6-hydroxymethyl-dihydropterin pyrophosphate + AMP + H+  (cytosol)
   Genes: k141_135_60 or k141_80_119
   Rhea 11412, 11413; KEGG R03503; MetaNetX MNXR100694

89. GTP cyclohydrolase II (25drapp) (GTPCII2), EC 3.5.4.25
   GTP + 3 H2O → 2,5-Diamino-6-(ribosylamino)-4-(3H)-pyrimidinone 5'-phosphate + Formate + 2 H+ + Diphosphate  (cytosol)
   Genes: k141_37_24
   Rhea 23704, 23705; KEGG R00425; MetaNetX MNXR100455

90. Diaminohydroxyphosphoribosylaminopryrimidine deaminase (25drapp) (DHPPDA2), EC 3.5.4.26
   2,5-Diamino-6-(ribosylamino)-4-(3H)-pyrimidinone 5'-phosphate + H2O + H+ → 5-Amino-6-(5'-phosphoribosylamino)uracil + Ammonium  (cytosol)
   Genes: k141_80_182
   Rhea 21868, 21869; KEGG R03459; MetaNetX MNXR97435

91. 5-amino-6-(5-phosphoribosylamino)uracil reductase (APRAUR), EC 1.1.1.193
   5-Amino-6-(5'-phosphoribosylamino)uracil + H+ + NADPH → 5-Amino-6-(5'-phosphoribitylamino)uracil + NADP+  (cytosol)
   Genes: k141_80_182
   Rhea 17845, 17846; KEGG R03458; MetaNetX MNXR95898

92. Pyrimidine phosphatase (PMDPHT), EC 3.1.3.-, 3.1.3.104
   5-Amino-6-(5'-phosphoribitylamino)uracil + H2O → 4-(1-D-Ribitylamino)-5-aminouracil + Phosphate  (cytosol)
   Genes: k141_101_88 or (k141_103_35 and k141_107_63)
   Rhea 25197, 25198; KEGG R07280; MetaNetX MNXR96145

93. GTP diphosphokinase (GTPDPK), EC 2.7.6.5
   ATP + GTP → AMP + Guanosine 3'-diphosphate 5'-triphosphate + H+  (cytosol)
   Genes: k141_101_222 or k141_90_58
   Rhea 22088, 22089; KEGG R00429; MetaNetX MNXR100457

94. Guanosine 3'-diphosphate 5'-triphosphate 3'-diphosphatase (GDPTPDP), EC 3.1.7.2
   Guanosine 3'-diphosphate 5'-triphosphate + H2O → GTP + Diphosphate  (cytosol)
   Genes: k141_101_222 or k141_48_11
   Rhea 33055, 33056; MetaNetX MNXR100094

95. Hydroxyethylthiazole kinase (HETZK), EC 2.7.1.50
   4-Methyl-5-(2-hydroxyethyl)-thiazole + ATP → 4-Methyl-5-(2-phosphoethyl)-thiazole + ADP + H+  (cytosol)
   Genes: k141_105_23 or k141_90_21
   Rhea 24212, 24213; KEGG R04448; MetaNetX MNXR100611

96. Hydroxymethylpyrimidine kinase (ATP) (HMPK1), EC 2.7.1.49
   4-Amino-5-hydroxymethyl-2-methylpyrimidine + ATP → 4-Amino-2-methyl-5-phosphomethylpyrimidine + ADP + H+  (cytosol)
   Genes: k141_110_120
   MetaNetX MNXR143164

97. Isochorismate synthase (ICHORS), EC 5.4.4.2
   Chorismate ⇌ Isochorismate  (cytosol)
   Genes: k141_43_171 or k141_43_172
   Rhea 18985, 18986; KEGG R01717; MetaNetX MNXR100784

98. Lipoate-ATP adenylate transferase (LIPATPT), EC 2.7.7.63, 6.3.1.20
   ATP + Lipoate + H+ → Lipoyl-AMP + Diphosphate  (cytosol)
   Genes: k141_92_139
   Rhea 12913, 12914; KEGG R07770; MetaNetX MNXR101081

99. Lipoyl-adenylate protein ligase (LIPAMPL)
   Lipoyl-AMP → AMP + Lipoate (protein bound)  (cytosol)
   Genes: k141_92_139
   MetaNetX MNXR101080

100. 3-methyl-2-oxobutanoate hydroxymethyltransferase (MOHMT), EC 2.1.2.11
   3-Methyl-2-oxobutanoate + H2O + 5,10-Methylenetetrahydrofolate → 2-Dehydropantoate + 5,6,7,8-Tetrahydrofolate  (cytosol)
   Genes: k141_90_56
   Rhea 11824, 11825; KEGG R01226; MetaNetX MNXR101702

101. 2-dehydropantoate 2-reductase (DPR), EC 1.1.1.169
   2-Dehydropantoate + H+ + NADPH → NADP+ + (R)-Pantoate  (cytosol)
   Genes: k141_22_107
   Rhea 16233, 16234; KEGG R02472; MetaNetX MNXR97779

102. NAD diphosphatase (NADDP), EC 3.6.1.22, 3.6.1.9
   H2O + NAD+ → AMP + 2 H+ + NMN  (cytosol)
   Genes: k141_134_36 or k141_95_198 or k141_96_100
   Rhea 11800, 11801; KEGG R00103; MetaNetX MNXR101861

103. Nicotinamide-nucleotide adenylyltransferase (NMNAT), EC 2.7.7.1, 2.7.7.18
   ATP + H+ + NMN → NAD+ + Diphosphate  (cytosol)
   Genes: k141_26_37
   Rhea 21360, 21361; KEGG R00137; MetaNetX MNXR95841

104. Nicotinamide-nucleotide amidase (NMNDA), EC 3.5.1.42
   H2O + NMN → Ammonium + Nicotinate D-ribonucleotide  (cytosol)
   Genes: k141_124_23
   Rhea 12400, 12401; KEGG R02322; MetaNetX MNXR101969

105. NAD kinase (NADK), EC 2.7.1.23
   ATP + NAD+ → ADP + H+ + NADP+  (cytosol)
   Genes: k141_47_39
   Rhea 18629, 18630; KEGG R00104; MetaNetX MNXR101882

106. NAD nucleosidase (NADN), EC 3.2.2.5, 3.2.2.6, 3.5.1.-
   H2O + NAD+ → ADPribose + H+ + Nicotinamide  (cytosol)
   Rhea 16301, 16302; KEGG R00102; MetaNetX MNXR101888

107. Nicotinamidase (NNAM), EC 3.5.1.19
   H2O + Nicotinamide → Nicotinate + Ammonium  (cytosol)
   Genes: k141_37_76
   Rhea 14545, 14546; KEGG R01268; MetaNetX MNXR101977

108. Nicotinic acid mononucleotide pyrophosphorylase (NAMNPP), EC 6.3.4.21
   ATP + H2O + Nicotinate + 5-Phospho-alpha-D-ribose 1-diphosphate → ADP + Nicotinate D-ribonucleotide + Phosphate + Diphosphate  (cytosol)
   Genes: k141_26_13
   Rhea 36163, 36164; KEGG R01724; MetaNetX MNXR101909

109. NAD synthase (nh3) (NADS1), EC 6.3.1.5, 6.3.5.1
   ATP + Deamino-NAD+ + Ammonium → AMP + H+ + NAD+ + Diphosphate  (cytosol)
   Genes: k141_123_35
   Rhea 21188, 21189; KEGG R00189; MetaNetX MNXR101897

110. Phosphopantothenate-cysteine ligase (PPNCL2), EC 6.3.2.5
   D-4'-Phosphopantothenate + CTP + L-Cysteine → N-((R)-4-Phosphopantothenoyl)-L-cysteine + CMP + H+ + Diphosphate  (cytosol)
   Genes: k141_139_160
   Rhea 19397, 19398; KEGG R04231; MetaNetX MNXR103119

111. Phosphopantothenoylcysteine decarboxylase (PPCDC), EC 4.1.1.36
   N-((R)-4-Phosphopantothenoyl)-L-cysteine + H+ → CO2 + Pantetheine 4'-phosphate  (cytosol)
   Genes: k141_139_160
   Rhea 16793, 16794; KEGG R03269; MetaNetX MNXR103098

112. Pantetheine-phosphate adenylyltransferase (PTPATi), EC 2.7.7.3
   ATP + H+ + Pantetheine 4'-phosphate → Dephospho-CoA + Diphosphate  (cytosol)
   Genes: k141_134_52
   Rhea 19801, 19802; KEGG R03035; MetaNetX MNXR95892

113. Dephospho-CoA kinase (DPCOAK), EC 2.7.1.24
   ATP + Dephospho-CoA → ADP + CoA + H+  (cytosol)
   Genes: k141_43_28
   Rhea 18245, 18246; KEGG R00130; MetaNetX MNXR97762

114. Tyrosine lyase (TYRL), EC 4.1.99.19
   S-Adenosyl-L-methionine + NADPH + L-Tyrosine → P-Cresol + 5'-Deoxyadenosine + Dehydroglycine + H+ + L-Methionine + NADP+  (cytosol)
   Genes: k141_90_20
   Rhea 26361, 26362; MetaNetX MNXR104993